One subsystem of cerevisiaeMod3accoa (notblank/Sacaromises-B-and-C), a genome-scale metabolic model of Saccharomyces cerevisiae S288C: 129 reactions and 94 genes.
The model file names no subsystems; reactions are grouped by the subsystem or pathway that their identifiers have in BiGG, VMH, KEGG or MetaCyc, so a group may be only a fragment of its pathway.

1. 2 hydroxybutyrate cotransport with proton
   2 Hydroxybutyrate [extracellular space] + H+ [extracellular space] <=> 2 Hydroxybutyrate [cytosol] + H+ [cytosol]

2. 2 methylbutyl transport  extracellular
   2 methylbutyl acetate [cytosol] => 2 methylbutyl acetate [extracellular space]

3. 2 Methylbutanal transport  extracellular
   2 methylbutyraldehyde [cytosol] <=> 2 methylbutyraldehyde [extracellular space]

4. 2 methyl 1 butanol transport  extracellular
   2 methyl 1 butanol [cytosol] <=> 2 methyl 1 butanol [extracellular space]

5. 2 methylpropanal transport  extracellular
   2 methylpropanal [cytosol] <=> 2 methylpropanal [extracellular space]

6. 2 phenylethanol reversible transport
   2 phenylethanol [extracellular space] <=> 2 phenylethanol [cytosol]

7. 2 Isopropylmalate transport  diffusion
   3-Carboxy-3-hydroxy-4-methylpentanoate [cytosol] <=> 3-Carboxy-3-hydroxy-4-methylpentanoate [extracellular space]

8. 3 methylbutanal transport  extracellular
   3 Methylbutanal [cytosol] <=> 3 Methylbutanal [extracellular space]

9. 3mop reversible trasport
   (S)-3-Methyl-2-oxopentanoate [extracellular space] <=> (S)-3-Methyl-2-oxopentanoate [cytosol]

10. 5 Aminolevulinate transport in via proton symport
   5-Amino-4-oxopentanoate [extracellular space] + H+ [extracellular space] => 5-Amino-4-oxopentanoate [cytosol] + H+ [cytosol]
   Genes: UGA4

11. 8 Amino 7 oxononanoate reversible transport via proton symport
   8-Amino-7-oxononanoate [extracellular space] + H+ [extracellular space] <=> 8-Amino-7-oxononanoate [cytosol] + H+ [cytosol]
   Genes: BIO5

12. L arabinitol transport via passive diffusion
   L Arabinitol [extracellular space] <=> L Arabinitol [cytosol]

13. 4 aminobutyrate reversible transport in via proton symport
   4-Aminobutanoate [extracellular space] + H+ [extracellular space] <=> 4-Aminobutanoate [cytosol] + H+ [cytosol]
   Genes: PUT4 or UGA4

14. Acetaldehyde reversible transport
   Acetaldehyde [extracellular space] <=> Acetaldehyde [cytosol]

15. Acetic ester transport  extracellular
   Acetic ester [cytosol] => Acetic ester [extracellular space]

16. Acetate reversible transport via proton symport
   Acetate [extracellular space] + H+ [extracellular space] <=> Acetate [cytosol] + H+ [cytosol]
   Genes: BPH1

17. Acetate transporter
   Acetate [extracellular space] <=> Acetate [cytosol]
   Genes: ADY2

18. Adenine transport in via proton symport
   Adenine [extracellular space] + H+ [extracellular space] => Adenine [cytosol] + H+ [cytosol]
   Genes: FCY2 or FCY21 or FCY22 or TPN1

19. L alanine reversible transport via proton symport
   L-Alanine [extracellular space] + H+ [extracellular space] <=> L-Alanine [cytosol] + H+ [cytosol]
   Genes: GAP1 or DIP5 or AGP1 or TAT2 or PUT4

20. Allantoin irreversible uniport
   Allantoin [extracellular space] => Allantoin [cytosol]
   Genes: DAL4

21. Allantoate irreversible uniport
   Allantoate [extracellular space] => Allantoate [cytosol]
   Genes: DAL5

22. S adenosyl L methionine transport in via proton symport
   S-Adenosyl-L-methionine [extracellular space] + H+ [extracellular space] => S-Adenosyl-L-methionine [cytosol] + H+ [cytosol]
   Genes: SAM3

23. D arabinose reversible transport
   D Arabinose [extracellular space] <=> D Arabinose [cytosol]

24. L arabinoase extracellular transport
   L-Arabinose [extracellular space] <=> L-Arabinose [cytosol]

25. L arganine reversible transport via proton symport
   L-Arginine [extracellular space] + H+ [extracellular space] <=> L-Arginine [cytosol] + H+ [cytosol]
   Genes: GAP1 or CAN1 or ALP1

26. ATPase  cytosolic, EC 3.6.1.15, 3.6.1.3, 3.6.1.5
   ATP [cytosol] + H2O [cytosol] => ADP [cytosol] + H+ [extracellular space] + Phosphate [cytosol]
   Genes: (PMP1 and PMP2 and PMA1) or (PMP1 and PMP2 and PMA2)

27. Biotin uptake
   Biotin [extracellular space] + H+ [extracellular space] => Biotin [cytosol] + H+ [cytosol]
   Genes: VHT1

28. Choline transport via proton symport
   Choline [extracellular space] + H+ [extracellular space] => Choline [cytosol] + H+ [cytosol]
   Genes: HNM1

29. Citrate reversible transport via symport
   Citrate [extracellular space] + H+ [extracellular space] <=> Citrate [cytosol] + H+ [cytosol]

30. CO2 transporter via diffusion
   CO2 [extracellular space] <=> CO2 [cytosol]

31. L carnitine reversible transport
   L-Carnitine [extracellular space] <=> L-Carnitine [cytosol]
   Genes: AGP2

32. L cysteine reversible transport via proton symport
   L-Cysteine [extracellular space] + H+ [extracellular space] <=> L-Cysteine [cytosol] + H+ [cytosol]
   Genes: GAP1 or GNP1 or BAP2 or BAP3 or TAT1 or TAT2

33. Deoxyadenosine transport in via proton symport
   Deoxyadenosine [extracellular space] + H+ [extracellular space] => Deoxyadenosine [cytosol] + H+ [cytosol]

34. 7 8 Diaminononanoate reversible transport via proton symport
   7,8-Diaminononanoate [extracellular space] + H+ [extracellular space] <=> 7,8-Diaminononanoate [cytosol] + H+ [cytosol]

35. Deoxycytidine transport in via proton symport
   Deoxycytidine [extracellular space] + H+ [extracellular space] => Deoxycytidine [cytosol] + H+ [cytosol]

36. Deoxyguanosine transport in via proton symport
   Deoxyguanosine [extracellular space] + H+ [extracellular space] => Deoxyguanosine [cytosol] + H+ [cytosol]

37. Deoxyinosine transport in via proton symport
   Deoxyinosine [extracellular space] + H+ [extracellular space] => Deoxyinosine [cytosol] + H+ [cytosol]

38. DTTP reversible uniport
   DTTP [extracellular space] <=> DTTP [cytosol]

39. Deoxyuridine transport in via proton symport
   Deoxyuridine [extracellular space] + H+ [extracellular space] => Deoxyuridine [cytosol] + H+ [cytosol]

40. D lactate transport via proton symport
   H+ [extracellular space] + D-Lactate [extracellular space] <=> H+ [cytosol] + D-Lactate [cytosol]
   Genes: JEN1

41. Episterol reversible transport
   Episterol [extracellular space] <=> Episterol [cytosol]
   Genes: AUS1 or PDR11

42. Ergosterol reversible transport
   Ergosterol [extracellular space] <=> Ergosterol [cytosol]
   Genes: PDR11 or AUS1

43. Ethanolamine transport via diffusion  extracellular
   Ethanolamine [extracellular space] <=> Ethanolamine [cytosol]

44. Ethanol reversible transport
   Ethanol [extracellular space] <=> Ethanol [cytosol]

45. Iron  II  transport
   Fe2+ [extracellular space] => Fe2+ [cytosol]
   Genes: FET4

46. Fecosterol reversible transport
   Fecosterol [extracellular space] <=> Fecosterol [cytosol]
   Genes: AUS1 or PDR11

47. Formate transport via diffusion
   Formate [extracellular space] <=> Formate [cytosol]

48. D fructose transport in via proton symport
   D-Fructose [extracellular space] + H+ [extracellular space] => D-Fructose [cytosol] + H+ [cytosol]
   Genes: HXT1 or HXT10 or HXT11 or HXT13 or HXT15 or HXT16 or HXT17 or HXT2 or HXT3 or HXT4 or HXT5 or HXT6 or HXT7 or HXT8 or HXT9

49. Glycero 3 phosphocholine transport  extracellular to cytosol
   Sn-Glycero-3-phosphocholine [extracellular space] <=> Sn-Glycero-3-phosphocholine [cytosol]
   Genes: GIT1

50. Glycero 3 phospho 1 inositol transport  extracellular to cytosol
   Sn-Glycero-3-phospho-1-inositol [extracellular space] <=> Sn-Glycero-3-phospho-1-inositol [cytosol]
   Genes: GIT1

51. D glucosamine 6 phosphate reversible uniport
   D-Glucosamine 6-phosphate [extracellular space] <=> D-Glucosamine 6-phosphate [cytosol]

52. Glycoaldehydye reversible transport
   Glycolaldehyde [extracellular space] <=> Glycolaldehyde [cytosol]

53. Glucose transport  uniport
   D-Glucose [extracellular space] => D-Glucose [cytosol]
   Genes: HXT4 or GAL2 or HXT11 or STL1 or HXT1 or HXT13 or HXT15 or HXT16 or HXT10 or HXT17 or HXT2 or HXT3 or HXT5 or HXT6 or HXT7 or HXT8 or HXT9

54. L glutamine reversible transport via proton symport
   L-Glutamine [extracellular space] + H+ [extracellular space] <=> L-Glutamine [cytosol] + H+ [cytosol]
   Genes: GAP1 or AGP1 or GNP1 or DIP5

55. Glyoxylate transport
   Glyoxylate [cytosol] <=> Glyoxylate [extracellular space]

56. Glycine reversible transport via proton symport
   Glycine [extracellular space] + H+ [extracellular space] <=> Glycine [cytosol] + H+ [cytosol]
   Genes: GAP1 or TAT2 or DIP5 or PUT4

57. Guanosine transport in via proton symport
   Guanosine [extracellular space] + H+ [extracellular space] => Guanosine [cytosol] + H+ [cytosol]

58. Oxidized glutathione irreversible uniport
   Oxidized glutathione [extracellular space] => Oxidized glutathione [cytosol]

59. Glutathione transport
   Reduced glutathione [extracellular space] => Reduced glutathione [cytosol]
   Genes: OPT1

60. Guanine reversible transport via proton symport
   Guanine [extracellular space] + H+ [extracellular space] <=> Guanine [cytosol] + H+ [cytosol]
   Genes: FCY2 or FCY21 or FCY22 or TPN1

61. H2O transport via diffusion
   H2O [extracellular space] <=> H2O [cytosol]
   Genes: AQY1 or AQY2

62. Hexadecanoate  n C160  transport in via uniport
   Hexadecanoate (n-C16:0) [extracellular space] => Hexadecanoate (n-C16:0) [cytosol]

63. Hexadecenoate  n C161  transport in via uniport
   Hexadecenoate (n-C16:1) [extracellular space] => Hexadecenoate (n-C16:1) [cytosol]

64. Hypoxanthine reversible transport via proton symport
   H+ [extracellular space] + Hypoxanthine [extracellular space] <=> H+ [cytosol] + Hypoxanthine [cytosol]

65. Isoamyl acetate transport  extracellular
   Isoamyl acetate [cytosol] => Isoamyl acetate [extracellular space]

66. Isoamyl alcohol transport  extracellular
   Isoamyl alcohol [cytosol] <=> Isoamyl alcohol [extracellular space]

67. Isobutyl acetate transport  extracellular
   Isobutyl acetate [cytosol] => Isobutyl acetate [extracellular space]

68. Isobutyl alcohol transport  extracellular
   Isobutyl alcohol [cytosol] <=> Isobutyl alcohol [extracellular space]

69. Tryptophol transport  extracellular
   Indole 3 ethanol [cytosol] <=> Indole 3 ethanol [extracellular space]

70. Potassium reversible transport  via proton symport
   H+ [extracellular space] + Potassium [extracellular space] <=> H+ [cytosol] + Potassium [cytosol]

71. Lanosterol reversible transport
   Lanosterol [extracellular space] <=> Lanosterol [cytosol]
   Genes: AUS1 or PDR11

72. L lysine reversible transport via proton symport
   H+ [extracellular space] + L-Lysine [extracellular space] <=> H+ [cytosol] + L-Lysine [cytosol]
   Genes: LYP1 or GAP1

73. L lactate reversible transport via proton symport
   H+ [extracellular space] + L-Lactate [extracellular space] <=> H+ [cytosol] + L-Lactate [cytosol]
   Genes: JEN1

74. Maltose transport in via proton symport
   H+ [extracellular space] + Maltose [extracellular space] => H+ [cytosol] + Maltose [cytosol]
   Genes: MAL11 or MAL31 or MPH2 or MPH3

75. D mannose transport in via proton symport
   H+ [extracellular space] + D-Mannose [extracellular space] => H+ [cytosol] + D-Mannose [cytosol]
   Genes: HXT1 or HXT10 or HXT11 or HXT13 or HXT15 or HXT16 or HXT17 or HXT2 or HXT3 or HXT4 or HXT5 or HXT6 or HXT7 or HXT8 or HXT9

76. Melibiose transport in via symport
   H+ [extracellular space] + Melibiose [extracellular space] => H+ [cytosol] + Melibiose [cytosol]

77. L methionine reversible transport via proton symport
   H+ [extracellular space] + L-Methionine [extracellular space] <=> H+ [cytosol] + L-Methionine [cytosol]
   Genes: GAP1 or AGP1 or GNP1 or BAP2 or BAP3 or MUP1 or MUP3

78. S methylmethionine permease
   H+ [extracellular space] + S-Methyl-L-methionine [extracellular space] => H+ [cytosol] + S-Methyl-L-methionine [cytosol]
   Genes: MMP1

79. Nicotinic acid transport
   Nicotinate [extracellular space] <=> Nicotinate [cytosol]
   Genes: TNA1

80. NADP transporter
   NADP+ [cytosol] <=> NADP+ [extracellular space]

81. Sodium proton antiporter  HNA is 11
   H+ [extracellular space] + Sodium [cytosol] <=> H+ [cytosol] + Sodium [extracellular space]
   Genes: NHA1

82. N N bisformyl dityrosine transport  extracellular
   N N bisformyl dityrosine [cytosol] => N N bisformyl dityrosine [extracellular space]
   Genes: DTR1

83. Ammonia reversible transport
   Ammonium [extracellular space] <=> Ammonium [cytosol]
   Genes: MEP1 or MEP2 or MEP3

84. Ammonia transport  efflux  cytosol to extracellular
   Ammonium [cytosol] => Ammonium [extracellular space]
   Genes: ATO3

85. Nmntp
   H+ [extracellular space] + NMN [extracellular space] => H+ [cytosol] + NMN [cytosol]

86. O2 transport  diffusion
   O2 [extracellular space] <=> O2 [cytosol]

87. Oxaloacetate transport, EC 5.3.2.2
   Oxaloacetate [cytosol] <=> Oxaloacetate [extracellular space]

88. Octadecanoate  n C180  transport in via uniport
   Octadecanoate (n-C18:0) [extracellular space] => Octadecanoate (n-C18:0) [cytosol]

89. Octadecenoate  n C181  transport in via uniport
   Octadecenoate (n-C18:1) [extracellular space] => Octadecenoate (n-C18:1) [cytosol]

90. Octadecynoate  n C182  transport in via uniport
   Octadecadienoate n C182 [extracellular space] => Octadecadienoate n C182 [cytosol]

91. Orntithine reversible transport in via proton symport
   H+ [extracellular space] + Ornithine [extracellular space] <=> H+ [cytosol] + Ornithine [cytosol]
   Genes: GAP1 or CAN1

92. Phenylacetaldehyde transport  extracellular
   Phenylacetaldehyde [cytosol] <=> Phenylacetaldehyde [extracellular space]

93. PAP reversible uniport
   Adenosine 3',5'-bisphosphate [extracellular space] <=> Adenosine 3',5'-bisphosphate [cytosol]

94. Peptide transport in via proton symport
   H+ [extracellular space] + Peptide [extracellular space] => H+ [cytosol] + Peptide [cytosol]
   Genes: PTR2

95. Phenethyl acetate transport  extracellular
   Phenethyl acetate [cytosol] => Phenethyl acetate [extracellular space]

96. Phosphate reversible transport via symport
   H+ [extracellular space] + Phosphate [extracellular space] <=> H+ [cytosol] + Phosphate [cytosol]
   Genes: PHO84 or PHO87 or PHO89 or PHO90 or PHO91

97. Pantothenate reversible transport via proton symport
   H+ [extracellular space] + (R)-Pantothenate [extracellular space] <=> H+ [cytosol] + (R)-Pantothenate [cytosol]
   Genes: FEN2

98. L proline reversible transport via proton symport
   H+ [extracellular space] + L-Proline [extracellular space] <=> H+ [cytosol] + L-Proline [cytosol]
   Genes: GAP1 or PUT4

99. Ribose transport in via proton symporter
   H+ [extracellular space] + D-Ribose [extracellular space] => H+ [cytosol] + D-Ribose [cytosol]

100. D sorbitol transport via passive diffusion
   D-Sorbitol [extracellular space] <=> D-Sorbitol [cytosol]

101. L sorbitol transport via passive diffusion
   L Sorbitol [extracellular space] <=> L Sorbitol [cytosol]

102. Sulfite transport  efflux  cytosol to extracellular
   Sulfite [cytosol] => Sulfite [extracellular space]
   Genes: SSU1

103. Sulfate irreversible uniport
   Sulfate [extracellular space] => Sulfate [cytosol]
   Genes: SUL1 or SUL2 or VSB1

104. Spermine transport via proton antiport irreversible
   H+ [cytosol] + Spermine [extracellular space] => H+ [extracellular space] + Spermine [cytosol]
   Genes: TPO1 or TPO3 or TPO4 or TPO2

105. L sorbose reversible transport
   L Sorbose [extracellular space] <=> L Sorbose [cytosol]

106. Succinate transport via proton symport
   H+ [extracellular space] + Succinate [extracellular space] <=> H+ [cytosol] + Succinate [cytosol]

107. Sucrose transport in via proton symport
   H+ [extracellular space] + Sucrose [extracellular space] => H+ [cytosol] + Sucrose [cytosol]

108. Taurine transport
   Taurine [cytosol] <=> Taurine [extracellular space]

109. Thiamine transport in via proton symport
   H+ [extracellular space] + Thiamin [extracellular space] => H+ [cytosol] + Thiamin [cytosol]
   Genes: THI7 or NRT1 or THI72

110. Thymine reversible transport via proton antiport
   H+ [extracellular space] + Thymine [cytosol] <=> H+ [cytosol] + Thymine [extracellular space]

111. Trehalose transport in via proton symporter
   H+ [extracellular space] + Trehalose [extracellular space] => H+ [cytosol] + Trehalose [cytosol]

112. Fatty acid transport
   Tetradecanoate (n-C14:0) [extracellular space] <=> Tetradecanoate (n-C14:0) [cytosol]

113. Urea reversible transport via proton symport  2 H
   2 H+ [extracellular space] + Urea [extracellular space] <=> 2 H+ [cytosol] + Urea [cytosol]
   Genes: DUR3

114. Uridine transport in via proton symport
   H+ [extracellular space] + Uridine [extracellular space] => H+ [cytosol] + Uridine [cytosol]
   Genes: FUI1 or FUN26

115. Xanthine reversible transport
   Xanthine [extracellular space] <=> Xanthine [cytosol]

116. Xanthosine transport in via proton symport
   H+ [extracellular space] + Xanthosine [extracellular space] => H+ [cytosol] + Xanthosine [cytosol]

117. Xylitol transport via passive diffusion
   Xylitol [extracellular space] <=> Xylitol [cytosol]

118. D xylose reversible transport
   D-Xylose [extracellular space] <=> D-Xylose [cytosol]

119. Zymosterol reversible transport
   Zymosterol [extracellular space] <=> Zymosterol [cytosol]
   Genes: PDR11 or AUS1

120. Alpha ketoglutaratemalate transporter
   2-Oxoglutarate [cytosol] + L-Malate [extracellular space] <=> 2-Oxoglutarate [extracellular space] + L-Malate [cytosol]

121. 2 oxoglutarate reversible transport via symport
   2-Oxoglutarate [extracellular space] + H+ [extracellular space] <=> 2-Oxoglutarate [cytosol] + H+ [cytosol]

122. Glycerol transport via channel
   Glycerol [cytosol] <=> Glycerol [extracellular space]
   Genes: FPS1

123. Glycerol transport via symport
   Glycerol [extracellular space] + H+ [extracellular space] => Glycerol [cytosol] + H+ [cytosol]
   Genes: GUP1 or GUP2

124. Putrescine transport in via proton antiport  irreversible
   H+ [cytosol] + Putrescine [extracellular space] => H+ [extracellular space] + Putrescine [cytosol]
   Genes: TPO4 or TPO1

125. Putrescine excretion  cytosol to extracellular
   Putrescine [cytosol] => Putrescine [extracellular space]
   Genes: TPO5

126. Pyruvate exchange  diffusion
   Pyruvate [cytosol] => Pyruvate [extracellular space]

127. Pyruvate transport in via proton symport
   H+ [extracellular space] + Pyruvate [extracellular space] => H+ [cytosol] + Pyruvate [cytosol]
   Genes: JEN1

128. Spermidine transport in via proton antiport
   H+ [cytosol] + Spermidine [extracellular space] => H+ [extracellular space] + Spermidine [cytosol]
   Genes: TPO4 or TPO1

129. Spermidine excretion  cytosol to extracellular
   Spermidine [cytosol] => Spermidine [extracellular space]
   Genes: TPO5

Subsystem: Transport, extracellular